Roseibacterium-elongatum (paromita98/RECONSTRUCTION-OF-GENOME-SCALE-METABOLIC-MODEL): 3-chlorotoluene degradation I
Organism: Roseicyclus elongatus
4 reactions.

1. rxn04646, EC 1.14.12.26
   H+ + O2 + NADH + Trichlorobenzene A -> NAD + 3,4,6-Trichloro-cis-1,2-dihydroxycyclohexa-3,5-diene  (cytosol)

2. rxn04671, EC 1.14.12.26
   H+ + O2 + NADH + Chlorobenzene -> NAD + 3-Chloro-cis-1,2-dihydroxycyclohexa-3,5-diene  (cytosol)

3. RXN-9853, EC 1.14.12.26
   H+ + O2 + NADH + 1,3-Dichlorobenzene -> NAD + (1R,2S)-3,5-dichlorocyclohexa-3,5-diene-1,2-diol  (cytosol)

4. RXN-9878, EC 1.14.12.26
   H+ + O2 + NADH + o-Dichlorobenzene -> NAD + (1R,2S)-3,4-dichlorocyclohexa-3,5-diene-1,2-diol  (cytosol)